Exchange and demand reactions in an organism or community that the file does not name
Subsystem of SR_RA (itsamit/BovineGut), a genome-scale metabolic model of an organism or community that the file does not name. It holds 111 reactions.

Boundary reactions, extracellular space, both ways: H+; Fumarate; Succinate; L-methionine R-oxide; Pb; PPi; Salicin; L-Proline; Na+; Cd2+; Cbl; GLUM; D-Fructose; H2O; L-Glutamate; Cu2+; L-Arabinose; D-Mannitol; chromate; (R)-3-Hydroxybutanoate; GLCN; NH3; Maltose; Nicotinamide ribonucleotide; Glycerol; L-Methionine; D-Glucose; Sucrose; Dulcose; PAN; Xylose; D-Methionine; L-Aspartate; N-Acetyl-D-glucosamine; L-Alanine; Ursin; XAN; L-Asparagine; Sorbitol; Vitamin B12r; D-Alanine; Galactose; Mg; L-Malate; D-Mannose; Phosphate; K+; Zn2+; L-Tryptophan; Sulfate; fe3; Co2+; L-Methionine S-oxide; 2-Oxoglutarate; Hg2+; TRHL; HYXN; H2S2O3; L-Tyrosine; BIOT; O2; Vitamin B12; Uracil; L-Phenylalanine; CELB; L-Lysine; CO2; Oxidized glutathione; Mn2+; TTP; Cl-; ocdca; L-Isoleucine; Heme; Thiamin; Spermidine; Menaquinone 7; Folate; Myristic acid; Ca2+; Fe2+; N2; L-Arginine; Ornithine; hexanesulfonate; ethanesulfonate; Taurine; Riboflavin; Amylotriose; Isethionate; butanesulfonate; L-Cysteate; MOPS; Sulfoacetate; Maltohexaose; methanesulfonate; Ala-Leu; meso-2,6-Diaminopimelate; Stachyose; Lanosterol; Ala-His; CoA; Adenosine.
Boundary reactions, c0sr, closed by default: glycogen(n-1).
Boundary reactions, c0sr, both ways: S-Adenosyl-4-methylthio-2-oxobutanoate.
Boundary reactions, extracellular space, leaves the system: Cellulose; Cellulose.
Boundary reactions, c0ra, both ways: 4-5-dihydroxy-2-3-pentanedione; glycogen(n-1); S-Adenosyl-4-methylthio-2-oxobutanoate.
Boundary reactions, cytosol, leaves the system: Biomass.